Pathway: Carbon fixation in photosynthetic organisms - Methylobacterium sp. CLZ
KEGG pathway mecl00710
Organism: Methylobacterium sp. CLZ (Prokaryotes > Bacteria > Alphaproteobacteria > Methylobacterium)
The steps and any description are KEGG's general ones. This genome's genes are matched to them by orthology.
Only part of this genome's gene assignments is listed here.
Class: Metabolism > Energy metabolism

CAM (Crassulacean acid metabolism), dark (module M00168, complete in this genome)
1. Phosphoenolpyruvate + CO2 => Oxaloacetate. Orthophosphate + Oxaloacetate <=> H2O + Phosphoenolpyruvate + CO2 (R00345, EC 4.1.1.31). Catalysed by phosphoenolpyruvate carboxylase: CLZ_22805.
2. Oxaloacetate => (S)-Malate. (S)-Malate + NAD+ <=> Oxaloacetate + NADH + H+ (R00342, EC 1.1.1.37). Catalysed by malate dehydrogenase: mdh (CLZ_07380).

CAM (Crassulacean acid metabolism), light (module M00169, complete in this genome)
1. (S)-Malate <=> Pyruvate + CO2. (S)-Malate + NADP+ <=> Pyruvate + CO2 + NADPH + H+ (R00216, EC 1.1.1.40). Catalysed by malate dehydrogenase (oxaloacetate-decarboxylating)(NADP+): CLZ_03450.
2. Pyruvate => Phosphoenolpyruvate. ATP + Pyruvate + Orthophosphate <=> AMP + Phosphoenolpyruvate + Diphosphate (R00206, EC 2.7.9.1). Catalysed by pyruvate, orthophosphate dikinase: CLZ_13235.

Reductive pentose phosphate cycle (Calvin cycle) (module M00165, partly present)
1. CO2 + D-Ribulose 1,5-bisphosphate => 3-Phospho-D-glycerate. Reaction R00024.
2. 3-Phospho-D-glycerate => 3-Phospho-D-glyceroyl phosphate. ATP + 3-Phospho-D-glycerate <=> ADP + 3-Phospho-D-glyceroyl phosphate (R01512, EC 2.7.2.3). Catalysed by phosphoglycerate kinase: pgk (CLZ_10750).
3. 3-Phospho-D-glyceroyl phosphate => D-Glyceraldehyde 3-phosphate. D-Glyceraldehyde 3-phosphate + Orthophosphate + NAD+ <=> 3-Phospho-D-glyceroyl phosphate + NADH + H+ (R01061, EC 1.2.1.12). Catalysed by glyceraldehyde 3-phosphate dehydrogenase (phosphorylating): gap (CLZ_10740).
4. D-Glyceraldehyde 3-phosphate <=> Glycerone phosphate (R01015, EC 5.3.1.1). Catalysed by triosephosphate isomerase (TIM): CLZ_23425.
5. D-Glyceraldehyde 3-phosphate + Glycerone phosphate => D-Fructose 1,6-bisphosphate. D-Fructose 1,6-bisphosphate <=> Glycerone phosphate + D-Glyceraldehyde 3-phosphate (R01068, EC 4.1.2.13). Catalysed by fructose-bisphosphate aldolase, class II: CLZ_10755.
6. D-Fructose 1,6-bisphosphate => D-Fructose 6-phosphate. D-Fructose 1,6-bisphosphate + H2O <=> D-Fructose 6-phosphate + Orthophosphate (R00762, EC 3.1.3.11). Catalysed by fructose-1,6-bisphosphatase I: CLZ_04215; fructose-1,6-bisphosphatase II / sedoheptulose-1,7-bisphosphatase: glpX (CLZ_08720).
7. D-Fructose 6-phosphate + D-Glyceraldehyde 3-phosphate <=> D-Erythrose 4-phosphate + D-Xylulose 5-phosphate (R01067, EC 2.2.1.1). Catalysed by transketolase: tkt (CLZ_22555).
8. D-Erythrose 4-phosphate + Glycerone phosphate => Sedoheptulose 1,7-bisphosphate. Sedoheptulose 1,7-bisphosphate <=> Glycerone phosphate + D-Erythrose 4-phosphate (R01829, EC 4.1.2.13). Catalysed by fructose-bisphosphate aldolase, class II: CLZ_10755.
9. From the product of step 7: D-Erythrose 4-phosphate + D-Fructose 6-phosphate => Sedoheptulose 7-phosphate + D-Glyceraldehyde 3-phosphate. Sedoheptulose 7-phosphate + D-Glyceraldehyde 3-phosphate <=> D-Erythrose 4-phosphate + D-Fructose 6-phosphate (R08575, EC 2.2.1.2). Catalysed by transaldolase / glucose-6-phosphate isomerase: CLZ_22560.
10. From the product of step 8: Sedoheptulose 1,7-bisphosphate => Sedoheptulose 7-phosphate. Sedoheptulose 1,7-bisphosphate + H2O <=> Sedoheptulose 7-phosphate + Orthophosphate (R01845, EC 3.1.3.11, 3.1.3.37). Catalysed by fructose-1,6-bisphosphatase II / sedoheptulose-1,7-bisphosphatase: glpX.
11. Sedoheptulose 7-phosphate + D-Glyceraldehyde 3-phosphate <=> D-Ribose 5-phosphate + D-Xylulose 5-phosphate (R01641, EC 2.2.1.1). Catalysed by transketolase: tkt.
12. D-Ribose 5-phosphate <=> D-Ribulose 5-phosphate (R01056, EC 5.3.1.6). Catalysed by ribose 5-phosphate isomerase A: rpiA (CLZ_10400).
13. From the product of step 11: D-Xylulose 5-phosphate => D-Ribulose 5-phosphate. D-Ribulose 5-phosphate <=> D-Xylulose 5-phosphate (R01529, EC 5.1.3.1). Catalysed by ribulose-phosphate 3-epimerase: CLZ_04280.
14. D-Ribulose 5-phosphate => D-Ribulose 1,5-bisphosphate. Reaction R01523.

Further reactions
Oxaloacetate => Phosphoenolpyruvate. ATP + Oxaloacetate <=> ADP + Phosphoenolpyruvate + CO2 (R00341, EC 4.1.1.49). Catalysed by phosphoenolpyruvate carboxykinase (ATP): CLZ_07400.

Modules complete in this genome
CAM (Crassulacean acid metabolism), dark (M00168)
CAM (Crassulacean acid metabolism), light (M00169)
